# Cardiolipin Biosynthesis CL(14:0/18:4(6Z,9Z,12Z,15Z)/18:1(9Z)/22:5(7Z,10Z,13Z,16Z,19Z)) (PW203044)

Organism: Homo sapiens
Category: Metabolic

## Reactions among these elements
1. Dihydroxyacetone phosphate + NADH => Glycerol 3-phosphate + NAD; catalyst: Glycerol-3-phosphate dehydrogenase [NAD(+)], cytoplasmic (GPD1)
2. Tetradecanoyl-CoA  + Glycerol 3-phosphate => Coenzyme A + LysoPA(14:0/0:0); catalyst: Glycerol-3-phosphate acyltransferase (GPAM), glycerol-3-phosphate acyltransferase
3. LysoPA(14:0/0:0) + Stearidonoyl-CoA => Coenzyme A + PA(14:0/18:4(6Z,9Z,12Z,15Z)); catalyst: 1-Acyl-sn-glycerol-3-phosphate acyltransferase epsilon

## Proteins
Glycerol-3-phosphate dehydrogenase [NAD(+)], cytoplasmic (GPD1, P21695); 1-Acyl-sn-glycerol-3-phosphate acyltransferase epsilon (AGPAT5, Q9NUQ2); Phosphatidate cytidylyltransferase 2 (CDS2, O95674); CDP-diacylglycerol--glycerol-3-phosphate 3-phosphatidyltransferase, mitochondrial (PGS1, Q32NB8); Phosphatidylglycerophosphatase and protein-tyrosine phosphatase 1 (PTPMT1, Q8WUK0); Cardiolipin synthase (CRLS1, Q9UJA2); Glycerol-3-phosphate acyltransferase

## Genes in the diagram
GPAM

## Metabolites
CDP-DG(18:1(9Z)/22:5(7Z,10Z,13Z,16Z,19Z)); Coenzyme A; Cytidine monophosphate; Cytidine triphosphate; Dihydroxyacetone phosphate; Glycerol 3-phosphate; Hydrogen Ion; LysoPA(14:0/0:0); NAD; NADH; PA(14:0/18:4(6Z,9Z,12Z,15Z)); PG(16:0/16:0); Phosphate; Pyrophosphate; Stearidonoyl-CoA; Tetradecanoyl-CoA ; Water

## Summary
Cardiolipin (CL) is an important component of the inner mitochondrial membrane where it constitutes about 20% of the total lipid composition. It is essential for the optimal function of numerous enzymes that are involved in mitochondrial energy metabolism (Wikipedia). Cardiolipin biosynthesis occurs mainly in the mitochondria, but there also exists an alternative synthesis route for CDP-diacylglycerol that takes place in the endoplasmic reticulum. This second route may supplement this pathway. All membrane-localized enzymes are coloured dark green in the image. First, dihydroxyacetone phosphate (or glycerone phosphate) from glycolysis is used by the cytosolic enzyme glycerol-3-phosphate dehydrogenase [NAD(+)] to synthesize sn-glycerol 3-phosphate. Second, the mitochondrial outer membrane enzyme glycerol-3-phosphate acyltransferase esterifies an acyl-group to the sn-1 position of sn-glycerol 3-phosphate to form 1-acyl-sn-glycerol 3-phosphate (lysophosphatidic acid or LPA). Third, the enzyme 1-acyl-sn-glycerol-3-phosphate acyltransferase converts LPA into phosphatidic acid (PA or 1,2-diacyl-sn-glycerol 3-phosphate) by esterifying an acyl-group to the sn-2 position of the glycerol backbone. PA is then transferred to the inner mitochondrial membrane to continue cardiolipin synthesis. Fourth, magnesium-dependent phosphatidate cytidylyltransferase catalyzes the conversion of PA into CDP-diacylglycerol. Fifth, CDP-diacylglycerol--glycerol-3-phosphate 3-phosphatidyltransferase synthesizes phosphatidylglycerophosphate (PGP). Sixth, phosphatidylglycerophosphatase and protein-tyrosine phosphatase dephosphorylates PGP to form phosphatidylglycerol (PG). Last, cardiolipin synthase catalyzes the synthesis of cardiolipin by transferring a phosphatidyl group from a second CDP-diacylglycerol to PG. It requires a divalent metal cation cofactor.

## References
PMID 16678169, PMID 21173190, PMID 22409430, PMID 16460752